KBase model GCF_000347595.1: Glyoxylate and dicarboxylate metabolism
Organism: Bibersteinia trehalosi USDA-ARS-USMARC-192
8 reactions and 8 genes.
The model file names no subsystems; reactions are grouped by the subsystem or pathway that their identifiers have in BiGG, VMH, KEGG or MetaCyc, so a group may be only a fragment of its pathway.

1. hydrogen-peroxide:hydrogen-peroxide oxidoreductase, EC 1.11.1.21, 1.11.1.6
   2 H2O2 → 2 H2O + O2  (cytosol)
   Genes: WQG_RS09330

2. Formate:NAD+ oxidoreductase, EC 1.17.1.9, 1.2.1.2
   NAD + Formate → NADH + CO2  (cytosol)
   Genes: WQG_RS05290 or WQG_RS05285 or WQG_RS05280 or WQG_RS05295

3. 2-Phosphoglycolate phosphohydrolase, EC 3.1.3.18
   H2O + 2-Phosphoglycolate → Phosphate + Glycolate  (cytosol)
   Genes: WQG_RS09880

4. Glycolate:NADP+ oxidoreductase, EC 1.1.1.26, 1.1.1.79
   NADP + Glycolate ⇌ NADPH + Glyoxalate + H+  (cytosol)
   Genes: WQG_RS08115

5. Glycolate:NAD+ oxidoreductase, EC 1.1.1.26, 1.1.1.29, 1.1.99.14
   NAD + Glycolate ⇌ NADH + Glyoxalate + H+  (cytosol)
   Genes: WQG_RS08115

6. aldehyde dehydrogenase (glyoxylate, NAD)
   H2O + NAD + Glyoxalate ⇌ NADH + 2 H+ + Oxalate  (cytosol)
   Genes: WQG_RS00535

7. hydroxypyruvate carboxy-lyase (glycolaldehyde-forming), EC 4.1.1.40
   CO2 + Glycolaldehyde → H+ + Hydroxypyruvate  (cytosol)

8. glycine synthase, EC 1.4.4.2, 1.8.1.4, 2.1.2.10
   NAD + Glycine + Tetrahydrofolate → NADH + CO2 + NH3 + 5-10-Methylenetetrahydrofolate  (cytosol)

Genes: WQG_RS08115, WQG_RS00535, WQG_RS09330, WQG_RS05290, WQG_RS05285, WQG_RS05280, WQG_RS05295, WQG_RS09880